Pantothenate and CoA biosynthesis in Lacticaseibacillus casei
Subsystem of Lactobacillus casei strain Lc1542 (Tjmoutinho/Lactobacillus), a genome-scale metabolic model of Lacticaseibacillus casei. It holds 11 reactions and 7 genes.
The model file names no subsystems; reactions are grouped by the subsystem or pathway that their identifiers have in BiGG, VMH, KEGG or MetaCyc, so a group may be only a fragment of its pathway.

1. CoA:apo-[acyl-carrier-protein] pantetheinephosphotransferase, EC 2.7.8.-, 2.7.8.7
   CoA + apo-ACP <=> Adenosine 3-5-bisphosphate + ACP  (cytosol)
   Genes: 1582__SBML_DOT0SBML_DOT__peg_._2638

2. ATP:pantothenate 4'-phosphotransferase, EC 2.7.1.33
   ATP + PAN <=> ADP + H+ + 4-phosphopantothenate  (cytosol)
   Genes: 1582__SBML_DOT0SBML_DOT__peg_._1669 or 1582__SBML_DOT0SBML_DOT__peg_._1669

3. (R)-4'-Phosphopantothenate:L-cysteine ligase, EC 6.3.2.5
   CTP + L-Cysteine + 4-phosphopantothenate => PPi + CMP + 2 H+ + (R)-4'-Phosphopantothenoyl-L-cysteine  (cytosol)
   Genes: 1582__SBML_DOT0SBML_DOT__peg_._1212

4. ATP:pantothenate 4'-phosphotransferase, EC 2.7.1.33
   ATP + N-Pantothenoylcysteine <=> ADP + H+ + (R)-4'-Phosphopantothenoyl-L-cysteine  (cytosol)
   Genes: 1582__SBML_DOT0SBML_DOT__peg_._1669

5. N-[(R)-4'-Phosphopantothenoyl]-L-cysteine carboxy-lyase, EC 4.1.1.36
   H+ + (R)-4'-Phosphopantothenoyl-L-cysteine => CO2 + Phosphopantetheine  (cytosol)
   Genes: 1582__SBML_DOT0SBML_DOT__peg_._1212 and 1582__SBML_DOT0SBML_DOT__peg_._1212

6. ATP:pantetheine-4'-phosphate adenylyltransferase, EC 2.7.7.3
   ATP + Phosphopantetheine <=> PPi + Dephospho-CoA  (cytosol)
   Genes: 1582__SBML_DOT0SBML_DOT__peg_._432

7. ATP:dephospho-CoA 3'-phosphotransferase, EC 2.7.1.24
   ATP + Dephospho-CoA => ADP + CoA + H+  (cytosol)
   Genes: 1582__SBML_DOT0SBML_DOT__peg_._1131

8. ATP:pantothenate 4'-phosphotransferase, EC 2.7.1.33, 2.7.1.34
   ATP + Pantetheine <=> ADP + H+ + Phosphopantetheine  (cytosol)
   Genes: 1582__SBML_DOT0SBML_DOT__peg_._1669

9. (R)-4'-Phosphopantothenate:L-cysteine ligase, EC 6.3.2.5, 6.3.2.51
   ATP + L-Cysteine + 4-phosphopantothenate => PPi + AMP + 2 H+ + (R)-4'-Phosphopantothenoyl-L-cysteine  (cytosol)
   Genes: 1582__SBML_DOT0SBML_DOT__peg_._1212

10. (R)-Pantoate:NADP+ 2-oxidoreductase, EC 1.1.1.169
   NADP + Pantoate <=> NADPH + H+ + 2-Dehydropantoate  (cytosol)
   Genes: 1582__SBML_DOT0SBML_DOT__peg_._1849 or 1582__SBML_DOT0SBML_DOT__peg_._1849

11. 5,10-Methylenetetrahydrofolate:3-methyl-2-oxobutanoate hydroxymethyltransferase, EC 2.1.2.11
   H2O + 3-Methyl-2-oxobutanoate + 5-10-Methylenetetrahydrofolate <=> Tetrahydrofolate + 2-Dehydropantoate  (cytosol)
   Genes: 1582__SBML_DOT0SBML_DOT__peg_._1092